One subsystem of AGORA2 Lachnobacterium bovis NK4B19, a genome-scale metabolic model of Lachnobacterium bovis NK4B19, version 2.01: 4 reactions and 3 genes.
Reactions are grouped by the subsystem they have in other AGORA2 strains.

- Dimethylallyl diphosphate + Isopentenyl diphosphate => Geranyl diphosphate + Diphosphate in the cytoplasm. Dimethylallyltranstransferase (EC 2.5.1.1), encoded by unknown genes and G620_RS0103570 and unknown gene.
- Geranyl diphosphate + Isopentenyl diphosphate => Farnesyl diphosphate + Diphosphate in the cytoplasm. Geranyltranstransferase (EC 2.5.1.10), encoded by G620_RS0103570 and unknown genes.
- Farnesyl diphosphate + Isopentenyl diphosphate => 2-trans,6-trans,10-trans-geranylgeranyl diphosphate(3-) + Diphosphate in the cytoplasm. Farnesyltranstransferase (EC 2.5.1.29), encoded by G620_RS0101905.
- Farnesyl diphosphate + Isopentenyl diphosphate => Diphosphate + trans,trans,cis-Geranylgeranyl diphosphate in the cytoplasm. Farnesyltranstransferase (Trans, Trans, Cis-Geranylgeranyl Diphosphate-Generating) (EC 2.5.1.-), encoded by G620_RS0101630.

Genes: G620_RS0103570, G620_RS0101905, G620_RS0101630

Subsystem: Cholesterol metabolism